One subsystem of 397_or_mb1_mdr_rdr_dp_mb2_lib_bz_fix (JorgeAEP/JorgeEspejel_MasterThesis), a genome-scale metabolic model of an organism or community that the file does not name: 4 reactions and 4 genes.
The model file names no subsystems; reactions are grouped by the subsystem or pathway that their identifiers have in BiGG, VMH, KEGG or MetaCyc, so a group may be only a fragment of its pathway.

- Acetoacetate + ATP + CoA => Acetoacetyl-CoA + AMP + Diphosphate in the cytosol. Acetoacetyl-CoA:acetate CoA-transferase (EC 6.2.1.16), encoded by NHOLFE_03270.
- CoA + (S)-Methylmalonate semialdehyde + NAD+ => CO2 + NADH + Propanoyl-CoA in the cytosol. (S)-Methylmalonate semialdehyde:NAD+ oxidoreductase (CoA-propanoylating) (EC 1.2.1.27), encoded by NHOLFE_04530 or NHOLFE_06214.
- ATP + Bicarbonate + Propanoyl-CoA => ADP + H+ + (S)-Methylmalonyl-CoA + Phosphate in the cytosol. Propionyl-CoA carboxylase (EC 6.4.1.3), encoded by NHOLFE_02679.
- FAD + Propanoyl-CoA <=> FADH2 + Propenoyl-CoA in the cytosol. PPNDH2, encoded by NHOLFE_04530.

Subsystem: Propanoate metabolism